Nucleotide Salvage Pathway in Streptomyces coelicolor A3(2)
Subsystem of modelS (sulheim/iKS1317), a genome-scale metabolic model of Streptomyces coelicolor A3(2). It holds 76 reactions and 47 genes.
The model file names no subsystems; reactions are grouped by the subsystem or pathway that their identifiers have in BiGG, VMH, KEGG or MetaCyc, so a group may be only a fragment of its pathway.

1. Adenosine deaminase (ADA), EC 3.5.4.4
   Adenosine + H2O + H+ => Inosine + Ammonium  (cytoplasm)
   Genes: SCC77.13c [SCO2546] or SCO4644 or 2SCK8.27 [SCO4901] or SC6A9.05 [SCO5662] or SCO7268

2. Inosine hydrolase (INSH), EC 3.2.2.8
   H2O + Inosine => Hypoxanthine + D-Ribose  (cytoplasm)
   Genes: SCH63.26 [SCO3779]

3. hypoxanthine dehydrogenase (HXAND), EC 1.17.1.4
   H2O + Hypoxanthine + NAD+ => H+ + NADH + Xanthine  (cytoplasm)
   Genes: (2SCK31.31 [SCO4971] and 2SCK31.32 [SCO4972]) or (SCF15.10 [SCO0689] and SCF15.11 [SCO0690] and SCO0691) or (2SCG38.25c [SCO1132] and 2SCG38.26c [SCO1133] and 2SCG38.27c [SCO1134])

4. purine-nucleoside phosphorylase (Xanthosine) (PUNP7), EC 2.4.2.1
   Phosphate + Xanthosine <=> alpha-D-Ribose 1-phosphate + Xanthine  (cytoplasm)
   Genes: SCK13.09c [SCO4917]

5. purine-nucleoside phosphorylase (Adenosine) (PUNP1), EC 2.4.2.1
   Adenosine + Phosphate <=> Adenine + alpha-D-Ribose 1-phosphate  (cytoplasm)
   Genes: SCK13.09c [SCO4917]

6. adenine phosphoribosyltransferase (ADPT), EC 3.6.3.21
   Adenine + 5-Phospho-alpha-D-ribose 1-diphosphate => AMP + Diphosphate  (cytoplasm)
   Genes: SCO1514

7. purine-nucleoside phosphorylase (Deoxyadenosine) (PUNP2), EC 2.4.2.1
   Deoxyadenosine + Phosphate <=> 2-Deoxy-D-ribose 1-phosphate + Adenine  (cytoplasm)
   Genes: SCK13.09c [SCO4917]

8. deoxyuridine phosphorylase (DURIPP), EC 2.4.2.4
   Deoxyuridine + Phosphate <=> 2-Deoxy-D-ribose 1-phosphate + Uracil  (cytoplasm)
   Genes: deoA [SCO4890]

9. purine-nucleoside phosphorylase (Deoxyguanosine) (PUNP4), EC 2.4.2.4
   Deoxyguanosine + Phosphate <=> 2-Deoxy-D-ribose 1-phosphate + Guanine  (cytoplasm)
   Genes: SCK13.09c [SCO4917]

10. purine-nucleoside phosphorylase (Deoxyinosine) (PUNP6), EC 2.4.2.4
   Deoxyinosine + Phosphate <=> 2-Deoxy-D-ribose 1-phosphate + Hypoxanthine  (cytoplasm)
   Genes: SCK13.09c [SCO4917]

11. thymidine phosphorylase (TMDPP), EC 2.4.2.4
   Phosphate + Thymidine <=> 2-Deoxy-D-ribose 1-phosphate + Thymine  (cytoplasm)
   Genes: deoA [SCO4890]

12. hypoxanthine phosphoribosyltransferase (Hypoxanthine) (HXPRT), EC 2.4.2.8
   Hypoxanthine + 5-Phospho-alpha-D-ribose 1-diphosphate => IMP + Diphosphate  (cytoplasm)
   Genes: SCO3405

13. purine-nucleoside phosphorylase (Inosine) (PUNP5), EC 2.4.2.15
   Inosine + Phosphate <=> Hypoxanthine + alpha-D-Ribose 1-phosphate  (cytoplasm)
   Genes: SCK13.09c [SCO4917]

14. purine-nucleoside phosphorylase (Guanosine) (PUNP3), EC 2.4.2.15
   Guanosine + Phosphate <=> Guanine + alpha-D-Ribose 1-phosphate  (cytoplasm)
   Genes: SCK13.09c [SCO4917]

15. guanine phosphoribosyltransferase (GUAPRT), EC 2.4.2.8
   Guanine + 5-Phospho-alpha-D-ribose 1-diphosphate => GMP + Diphosphate  (cytoplasm)
   Genes: SCO3405

16. Uridine phosphorylase (PYNP2r), EC 2.4.2.3
   Phosphate + Uridine <=> alpha-D-Ribose 1-phosphate + Uracil  (cytoplasm)

17. uracil phosphoribosyltransferase (UPPRT), EC 2.4.2.9
   5-Phospho-alpha-D-ribose 1-diphosphate + Uracil => Diphosphate + UMP  (cytoplasm)
   Genes: SCO1488 or upp [SCO4041]

18. UMP kinase (UMPK), EC 2.7.4.4
   ATP + UMP <=> ADP + UDP  (cytoplasm)
   Genes: pyrH [SCO5626] or cmk [SCO1760]

19. xanthine dehydrogenase (XAND), EC 1.17.1.4
   H2O + NAD+ + Xanthine => H+ + NADH + Urate  (cytoplasm)
   Genes: (2SCK31.31 [SCO4971] and 2SCK31.32 [SCO4972]) or (SCF15.11 [SCO0690] and SCO0691)

20. Xanthine-guanine phosphoribosyltransferase (XPPT), EC 2.4.2.8
   5-Phospho-alpha-D-ribose 1-diphosphate + Xanthine => Diphosphate + Xanthosine 5'-phosphate  (cytoplasm)
   Genes: SCO3405

21. adenylate kinase (ADK1), EC 2.7.4.3
   AMP + ATP <=> 2 ADP  (cytoplasm)
   Genes: adk [SCO4723]

22. adentylate kinase (GTP, irreversible) (ADK3), EC 2.7.4.10, 2.7.4.4
   AMP + GTP => ADP + GDP  (cytoplasm)
   Genes: adk [SCO4723]

23. adenylate cyclase (ADNCYC), EC 4.6.1.1
   ATP => cAMP + Diphosphate  (cytoplasm)
   Genes: SCO4928

24. 3',5'-cyclic-nucleotide phosphodiesterase (PDE1), EC 3.1.4.53
   cAMP + H2O => AMP + H+  (cytoplasm)
   Genes: SC9B1.22c [SCO6075]

25. adenosine kinase (ADNK1), EC 2.7.1.74
   Adenosine + ATP => ADP + AMP + H+  (cytoplasm)
   Genes: SC6G10.31c [SCO2158]

26. ADPribose diphosphatase (ADPRDP), EC 3.6.1.13
   ADPribose + H2O => AMP + 2 H+ + alpha-D-Ribose 5-phosphate  (cytoplasm)
   Genes: SCI51.15c [SCO1775]

27. ATP amine hydrolysis (spontaneous) (ATPHs), EC 3.5.4.18
   ATP + H2O + H+ => ITP + Ammonium  (cytoplasm)
   Genes: none (spontaneous)

28. adentylate kinase (ITP, irreversible) (ADK4)
   AMP + ITP => ADP + IDP  (cytoplasm)
   Genes: adk [SCO4723]

29. nucleoside-triphosphatase (ITP) (NTP10), EC 3.6.1.5
   H2O + ITP => H+ + IDP + Phosphate  (cytoplasm)
   Genes: SC1A9.13 [SCO6149]

30. Nucleoside triphosphate pyrophosphorylase (itp) (NTPP9), EC 3.6.1.8
   H2O + ITP => H+ + IMP + Diphosphate  (cytoplasm)
   Genes: SCE19A.02c [SCO2902]

31. Cytosine deaminase (CSND), EC 3.5.4.1
   Cytosine + H2O + H+ => Ammonium + Uracil  (cytoplasm)
   Genes: SCD82.05c [SCO4634]

32. cytidine deaminase (CYTD), EC 3.5.4.5
   Cytidine + H2O + H+ => Ammonium + Uridine  (cytoplasm)
   Genes: 2SCK8.15 [SCO4889] or SC5H4.04c [SCO5680]

33. ADDED (URIK2), EC 2.7.1.48
   GTP + Uridine => GDP + H+ + UMP  (cytoplasm)

34. cytidylate kinase (CMP) (CYTK1), EC 2.7.4.25
   ATP + CMP <=> ADP + CDP  (cytoplasm)
   Genes: cmk [SCO1760]

35. nucleoside-diphosphate kinase (ATP:CDP) (NDPK3), EC 2.7.4.6
   ATP + CDP <=> ADP + CTP  (cytoplasm)
   Genes: ndk [SCO2612]

36. nucleoside-triphosphatase (CTP) (NTP5), EC 4.2.1.130
   CTP + H2O => CDP + H+ + Phosphate  (cytoplasm)
   Genes: SC1A9.13 [SCO6149]

37. ribonucleoside-diphosphate reductase (CDP) (RNDR3), EC 1.17.4.1
   CDP + Reduced thioredoxin => dCDP + H2O + Oxidized thioredoxin  (cytoplasm)
   Genes: ((SCO5225 and SCO5226) or nrdJ [SCO5805]) and (SCO0885 or SCO3889 or SCO5419 or SCO5438)

38. cytidylate kinase (dCMP) (CYTK2), EC 2.7.4.25
   ATP + dCMP <=> ADP + dCDP  (cytoplasm)
   Genes: cmk [SCO1760]

39. nucleoside-diphosphate kinase (ATP:dCDP) (NDPK7), EC 2.7.4.6
   ATP + dCDP <=> ADP + dCTP  (cytoplasm)
   Genes: ndk [SCO2612]

40. dCTP deaminase (DCTPD), EC 3.5.4.13
   dCTP + H2O + H+ => dUTP + Ammonium  (cytoplasm)
   Genes: dcd [SCO3678]

41. dUTP diphosphatase (DUTPDP), EC 3.6.1.23
   dUTP + H2O => dUMP + H+ + Diphosphate  (cytoplasm)
   Genes: dut [SCO5868]

42. nucleoside-diphosphate kinase (ATP:dUDP) (NDPK6), EC 2.7.4.6
   ATP + dUDP <=> ADP + dUTP  (cytoplasm)
   Genes: ndk [SCO2612]

43. Nucleoside triphosphate pyrophosphorylase (dctp) (NTPP3), EC 3.6.1.65
   dCTP + H2O => dCMP + H+ + Diphosphate  (cytoplasm)
   Genes: SCE41.09c [SCO3100]

44. Nucleoside triphosphate pyrophosphorylase (ctp) (NTPP4), EC 3.6.1.8
   CTP + H2O => CMP + H+ + Diphosphate  (cytoplasm)
   Genes: SCE41.09c [SCO3100]

45. Deoxyadenosine deaminase (DADA), EC 3.5.4.4
   Deoxyadenosine + H2O + H+ => Deoxyinosine + Ammonium  (cytoplasm)
   Genes: SCC77.13c [SCO2546] or SCO4644 or 2SCK8.27 [SCO4901] or SC6A9.05 [SCO5662] or SCO7268

46. deoxycytidine deaminase (DCYTD), EC 3.5.4.5
   Deoxycytidine + H2O + H+ => Deoxyuridine + Ammonium  (cytoplasm)
   Genes: 2SCK8.15 [SCO4889] or SC5H4.04c [SCO5680]

47. deoxyuridine kinase (ATP:Deoxyuridine) (DURIK1), EC 2.7.1.21
   ATP + Deoxyuridine => ADP + dUMP + H+  (cytoplasm)
   Genes: SC9B10.12 [SCO5845]

48. GTP amine hydrolysis (spontaneous) (GTPHs)
   GTP + H2O + H+ => Ammonium + XTP  (cytoplasm)
   Genes: none (spontaneous)

49. Nucleoside triphosphate pyrophosphorylase (xtp) (NTPP11), EC 3.6.1.66
   H2O + XTP => H+ + Diphosphate + Xanthosine 5'-phosphate  (cytoplasm)
   Genes: SCE19A.02c [SCO2902]

50. guanylate cyclase (GUACYC), EC 4.6.1.2
   GTP => 3',5'-Cyclic GMP + Diphosphate  (cytoplasm)
   Genes: SCO4928

51. 3',5'-cyclic-nucleotide phosphodiesterase (PDE4), EC 3.1.4.35
   3',5'-Cyclic GMP + H2O => GMP + H+  (cytoplasm)
   Genes: SC9B1.22c [SCO6075]

52. nucleoside-diphosphate kinase (ATP:GDP) (NDPK1), EC 2.7.4.6
   ATP + GDP <=> ADP + GTP  (cytoplasm)
   Genes: ndk [SCO2612]

53. nucleoside-diphosphate kinase (ATP:UDP) (NDPK2), EC 2.7.4.6
   ATP + UDP <=> ADP + UTP  (cytoplasm)
   Genes: ndk [SCO2612]

54. Nucleoside triphosphate pyrophosphorylase (utp) (NTPP8), EC 6.3.5.2
   H2O + UTP => H+ + Diphosphate + UMP  (cytoplasm)
   Genes: SCE41.09c [SCO3100]

55. nicotinate-nucleotide adenylyltransferase (NNATr), EC 2.7.7.18
   ATP + H+ + Nicotinate D-ribonucleotide => Deamino-NAD+ + Diphosphate  (cytoplasm)
   Genes: nadD [SCO2579]

56. nucleoside-triphosphatase (GTP) (NTP3), EC 3.6.5.6
   GTP + H2O => GDP + H+ + Phosphate  (cytoplasm)
   Genes: SC1A9.13 [SCO6149]

57. Nucleoside triphosphate pyrophosphorylase (gtp) (NTPP2), EC 3.6.1.8
   GTP + H2O => GMP + H+ + Diphosphate  (cytoplasm)
   Genes: SCE41.09c [SCO3100]

58. Nucleoside triphosphate pyrophosphorylase (atp) (NTPP6), EC 3.6.1.8
   ATP + H2O => AMP + H+ + Diphosphate  (cytoplasm)
   Genes: SCE41.09c [SCO3100]

59. Nucleoside triphosphate tripolyhydrolase (NTPTP2), EC 3.1.5.1
   GTP + H2O => Guanosine + Inorganic triphosphate  (cytoplasm)
   Genes: SC7A8.09c [SCO2470]

60. ribonucleoside-diphosphate reductase (ADP) (RNDR1), EC 1.17.4.1
   ADP + Reduced thioredoxin => dADP + H2O + Oxidized thioredoxin  (cytoplasm)
   Genes: ((SCO5225 and SCO5226) or nrdJ [SCO5805]) and (SCO0885 or SCO3889 or SCO5419 or SCO5438)

61. deoxyadenylate kinase (DADK), EC 2.7.4.3
   ATP + dAMP <=> ADP + dADP  (cytoplasm)
   Genes: adk [SCO4723]

62. nucleoside-diphosphate kinase (ATP:dADP) (NDPK8), EC 2.7.4.6
   ATP + dADP <=> ADP + dATP  (cytoplasm)
   Genes: ndk [SCO2612]

63. dATP amine hydrolysis (spontaneous) (DATPHs)
   dATP + H2O + H+ => dITP + Ammonium  (cytoplasm)
   Genes: none (spontaneous)

64. Nucleoside triphosphate pyrophosphorylase (ditp) (NTPP10), EC 3.6.1.66
   dITP + H2O => dIMP + H+ + Diphosphate  (cytoplasm)
   Genes: SCE19A.02c [SCO2902]

65. Nucleoside triphosphate pyrophosphorylase (datp) (NTPP5), EC 3.6.1.19
   dATP + H2O => dAMP + H+ + Diphosphate  (cytoplasm)
   Genes: SCE41.09c [SCO3100]

66. ribonucleoside-diphosphate reductase (GDP) (RNDR2), EC 1.17.4.1
   GDP + Reduced thioredoxin => dGDP + H2O + Oxidized thioredoxin  (cytoplasm)
   Genes: ((SCO5225 and SCO5226) or nrdJ [SCO5805]) and (SCO0885 or SCO3889 or SCO5419 or SCO5438)

67. deoxyguanylate kinase (dGMP:ATP) (DGK1), EC 2.7.4.8
   ATP + dGMP <=> ADP + dGDP  (cytoplasm)
   Genes: gmk [SCO1479]

68. nucleoside-diphosphate kinase (ATP:dGDP) (NDPK5), EC 2.7.4.6
   ATP + dGDP <=> ADP + dGTP  (cytoplasm)
   Genes: ndk [SCO2612]

69. Nucleoside triphosphate pyrophosphorylase (dgtp) (NTPP1), EC 6.1.1.14
   dGTP + H2O => dGMP + H+ + Diphosphate  (cytoplasm)
   Genes: SCE41.09c [SCO3100]

70. Nucleoside triphosphate tripolyhydrolase (NTPTP1), EC 3.1.5.1
   dGTP + H2O => Deoxyguanosine + Inorganic triphosphate  (cytoplasm)
   Genes: SC7A8.09c [SCO2470]

71. ribonucleoside-diphosphate reductase (UDP) (RNDR4), EC 1.17.4.1
   Reduced thioredoxin + UDP => dUDP + H2O + Oxidized thioredoxin  (cytoplasm)
   Genes: ((SCO5225 and SCO5226) or nrdJ [SCO5805]) and (SCO0885 or SCO3889 or SCO5419 or SCO5438)

72. thymidine kinase (ATP:thymidine) (TMDK1), EC 2.7.1.21
   ATP + Thymidine => ADP + dTMP + H+  (cytoplasm)
   Genes: SC9B10.12 [SCO5845]

73. dTMP kinase (DTMPK), EC 2.7.4.9
   ATP + dTMP <=> ADP + dTDP  (cytoplasm)

74. nucleoside-diphosphate kinase (ATP:dTDP) (NDPK4), EC 2.7.4.6
   ATP + dTDP <=> ADP + dTTP  (cytoplasm)
   Genes: ndk [SCO2612]

75. Nucleoside triphosphate pyrophosphorylase (dttp) (NTPP7), EC 3.6.1.19
   dTTP + H2O => dTMP + H+ + Diphosphate  (cytoplasm)
   Genes: SCE41.09c [SCO3100]

76. Xanthosine hydrolase (XTSNH), EC 3.2.2.1
   H2O + Xanthosine => D-Ribose + Xanthine  (cytoplasm)
   Genes: SCH63.26 [SCO3779]